AGORA2 Staphylococcus aureus M0943: Methionine and cysteine metabolism
Organism: Staphylococcus aureus M0943
19 reactions and 20 genes.

1. Methyltransferase, EC 2.1.1.-
   5 Methyltetrahydropteroyltri L glutamate + S-Adenosyl-L-homocysteine + proton <=> S-Adenosyl-L-methionine + Tetrahydropteroyltri L glutamate  (cytosol)
   Genes: U3Q_RS05525

2. S-adenosylhomocysteine nucleosidase reversible, EC 3.2.2.9
   S-Adenosyl-L-homocysteine + Water <=> Adenine + S-Ribosyl-L-homocysteine  (cytosol)
   Genes: U3Q_RS11355 and U3Q_RS11355

3. S-ribosylhomocysteine cleavage enzyme, EC 4.4.1.21
   S-Ribosyl-L-homocysteine => 4,5-dihydroxy-2,3-pentanedione + L-homocysteine  (cytosol)
   Genes: U3Q_RS14355

4. Cystathionine Beta-Synthase, EC 4.2.1.22
   L-homocysteine + L-serine => L-cystathionine + Water  (cytosol)
   Genes: 1158702.3.381_8.peg or 1158702.3.436_5.peg

5. Cystathionine G-Lyase, EC 4.4.1.1
   L-cystathionine + Water => 2-Oxobutanoate + L-cysteine + Ammonium  (cytosol)
   Genes: U3Q_RS05905

6. O-succinylhomoserine lyase (elimination), reversible, EC 4.2.99.9
   Water + O-Succinyl-L-homoserine <=> 2-Oxobutanoate + proton + Ammonium + Succinate  (cytosol)
   Genes: U3Q_RS05540

7. O-succinylhomoserine lyase reversible, EC 4.2.99.9
   L-cysteine + O-Succinyl-L-homoserine <=> L-cystathionine + proton + Succinate  (cytosol)
   Genes: U3Q_RS05540

8. cystathionine b-lyase, EC 4.4.1.8
   L-cystathionine + Water => L-homocysteine + Ammonium + Pyruvate  (cytosol)
   Genes: U3Q_RS05535

9. Methionine Synthase, EC 2.1.1.13
   5-Methyltetrahydrofolate + L-homocysteine => proton + L-methionine + 5,6,7,8-Tetrahydrofolate  (cytosol)

10. Methionine Adenosyltransferase, EC 2.5.1.6
   ATP + Water + L-methionine => S-Adenosyl-L-methionine + hydrogenphosphate + Diphosphate  (cytosol)
   Genes: U3Q_RS12270

11. L-methionine-S-oxide reductase, reversible, EC 1.8.4.13, 1.8.4.14
   L-Methionine Sulfoxide + Reduced thioredoxin <=> Water + L-methionine + Oxidized thioredoxin  (cytosol)
   Genes: U3Q_RS16940 or U3Q_RS10520

12. cysteine synthase (Thiosulfate), EC 2.5.1.47
   O-Acetyl-L-serine + Reduced thioredoxin + thiosulfate(2-) <=> Acetate + L-cysteine + proton + Sulfite + Oxidized thioredoxin  (cytosol)
   Genes: U3Q_RS04355 or U3Q_RS06195

13. Cysteine Desulfhydrase, EC 4.4.1.1
   L-cysteine + Water => Hydrogen sulfide + Ammonium + Pyruvate  (cytosol)
   Genes: U3Q_RS05905 or U3Q_RS05535

14. cysteine synthase, EC 2.5.1.47
   O-Acetyl-L-serine + Hydrogen sulfide => Acetate + L-cysteine + proton  (cytosol)
   Genes: 1158702.3.381_8.peg or 1158702.3.436_5.peg

15. O-Acetyl-L-homoserine succinate-lyase (adding cysteine), EC 2.5.1.48
   O-Acetyl-L-homoserine + L-cysteine => Acetate + L-cystathionine + proton  (cytosol)
   Genes: 1158702.3.305.peg

16. 5 methyltetrahydropteroyltriglutamate homocysteine S methyltransferase, EC 2.1.1.14
   5 Methyltetrahydropteroyltri L glutamate + L-homocysteine => L-methionine + Tetrahydropteroyltri L glutamate  (cytosol)
   Genes: 1158702.3.302_18.peg

17. homoserine O-trans-acetylase, EC 2.3.1.31
   Acetyl-CoA + L-homoserine <=> O-Acetyl-L-homoserine + Coenzyme A  (cytosol)
   Genes: 1158702.3.2629.peg

18. Serine acetyltransferase (EC 2.3.1.30)
   Acetyl-CoA + L-serine => O-Acetyl-L-serine + Coenzyme A  (cytosol)
   Genes: 1158702.3.1266_3.peg or 1158702.3.452_1.peg

19. L-Serine Ammonia-Lyase Ec:4.3.1.17
   L-serine => Ammonium + Pyruvate  (cytosol)
   Genes: U3Q_RS16300 and U3Q_RS16295